Lysine metabolism in an organism or community that the file does not name
Subsystem of SRR9275002.asm1 (Gibbons-Lab/2021_microbiome_course_data), a genome-scale metabolic model of an organism or community that the file does not name. It holds 3 reactions and 4 genes.
The model file names no subsystems; reactions are grouped by the subsystem or pathway that their identifiers have in BiGG, VMH, KEGG or MetaCyc, so a group may be only a fragment of its pathway.

1. L-aminoadipate-semialdehyde dehydrogenase (NADH), EC 1.2.1.31
   L 2 Aminoadipate 6 semialdehyde + H2O + NAD+ => L 2 Aminoadipate + 2 H+ + NADH  (cytosol)

2. 2 aminoadipate transaminase, EC 2.6.1.39
   2 Oxoadipate + L-Glutamate <=> L 2 Aminoadipate + 2-Oxoglutarate  (cytosol)
   Genes: k141_13_52 or k141_44_57 or k141_79_7

3. Glutaryl-CoA synthetase, EC 6.2.1.6
   ATP + CoA + Glutarate => ADP + Glutaryl-CoA mitochondria + Phosphate  (cytosol)
   Genes: k141_37_27